SRR9206083.asm1 (Gibbons-Lab/2021_microbiome_course_data): Transport, extracellular
Organism: an organism or community that the file does not name
43 reactions and 30 genes.
The model file names no subsystems; reactions are grouped by the subsystem or pathway that their identifiers have in BiGG, VMH, KEGG or MetaCyc, so a group may be only a fragment of its pathway.

reaction | equation | compartment | EC | gene rule | PMID
L arabinitol transport via passive diffusion | L Arabinitol [extracellular space] <-> L Arabinitol [cytosol] | several | - | - | -
Acetaldehyde reversible transport | Acetaldehyde [extracellular space] <-> Acetaldehyde [cytosol] | several | - | none (spontaneous) | -
Transport of N-Acetyl-L-Glutamate, Diffusion | N-Acetyl-L-glutamate [cytosol] <-> N-Acetyl-L-glutamate [extracellular space] | several | - | - | -
L alanine reversible transport via proton symport | L-Alanine [extracellular space] + H+ [extracellular space] -> L-Alanine [cytosol] + H+ [cytosol] | several | - | k141_112_213 | -
Alanine-Sodium symporter | L-Alanine [extracellular space] + Sodium [extracellular space] -> L-Alanine [cytosol] + Sodium [cytosol] | several | - | k141_112_213 or k141_81_59 | -
L-asparagine transport in via sodium symport | L-Asparagine [extracellular space] + Sodium [extracellular space] -> L-Asparagine [cytosol] + Sodium [cytosol] | several | - | k141_81_59 | -
Benzoate transport (diffusion) | Benzoate [extracellular space] <-> Benzoate [cytosol] | several | - | none (spontaneous) | -
CAATPS | ATP [cytosol] + 2 Calcium [cytosol] + H2O [cytosol] -> ADP [cytosol] + 2 Calcium [extracellular space] + H+ [extracellular space] + Phosphate [cytosol] | several | - | k141_23_26 | -
CO2 transporter via diffusion | CO2 [extracellular space] <-> CO2 [cytosol] | several | - | none (spontaneous) | -
Deoxyribose transport via ABC system | ATP [cytosol] + Deoxyribose [extracellular space] + H2O [cytosol] -> ADP [cytosol] + Deoxyribose [cytosol] + H+ [cytosol] + Phosphate [cytosol] | several | - | k141_122_7 | -
D lactate transport via proton symport | H+ [extracellular space] + D-Lactate [extracellular space] -> H+ [cytosol] + D-Lactate [cytosol] | several | - | k141_73_57 | -
Iron  II  transport | Fe2+ [extracellular space] -> Fe2+ [cytosol] | several | - | k141_107_2 or k141_112_222 or k141_22_19 or k141_36_10 | -
Glycoaldehydye reversible transport | Glycolaldehyde [extracellular space] <-> Glycolaldehyde [cytosol] | several | - | - | -
D-glucose transport in via proton symport | D-Glucose [extracellular space] + H+ [extracellular space] -> D-Glucose [cytosol] + H+ [cytosol] | several | - | k141_127_6 or k141_81_83 | -
Glyceraldehyde facilitated diffusion | D-Glyceraldehyde [extracellular space] <-> D-Glyceraldehyde [cytosol] | several | - | k141_97_165 | -
Glycolate transport via diffusion | Glycolate [extracellular space] <-> Glycolate [cytosol] | several | - | - | -
Glycolate transport via proton symport, reversible | Glycolate [extracellular space] + H+ [extracellular space] -> Glycolate [cytosol] + H+ [cytosol] | several | - | k141_73_57 | -
Glycerol transport via channel | Glycerol [cytosol] <-> Glycerol [extracellular space] | several | - | k141_97_165 | -
Glycine reversible transport via proton symport | Glycine [extracellular space] + H+ [extracellular space] -> Glycine [cytosol] + H+ [cytosol] | several | - | k141_112_213 | -
Glycine transport via sodium symport | Glycine [extracellular space] + Sodium [extracellular space] -> Glycine [cytosol] + Sodium [cytosol] | several | - | k141_81_59 | -
Guanine transport | Guanine [extracellular space] <-> Guanine [cytosol] | several | - | k141_37_119 | -
H2O transport via diffusion | H2O [extracellular space] <-> H2O [cytosol] | several | - | k141_127_6 or k141_83_150 or k141_97_165 (can also be spontaneous) | -
Potassium reversible transport  via proton symport | H+ [extracellular space] + Potassium [extracellular space] -> H+ [cytosol] + Potassium [cytosol] | several | - | k141_115_3 or (k141_115_3 and k141_62_3) | -
Lactose transport via proton symport | H+ [extracellular space] + Lactose [extracellular space] -> H+ [cytosol] + Lactose [cytosol] | several | - | - | -
L lactate reversible transport via proton symport | H+ [extracellular space] + L-Lactate [extracellular space] -> H+ [cytosol] + L-Lactate [cytosol] | several | - | k141_73_57 | -
D mannose transport in via proton symport | H+ [extracellular space] + D-Mannose [extracellular space] -> H+ [cytosol] + D-Mannose [cytosol] | several | - | k141_112_120 or k141_81_94 | -
Sodium transport (uniport) | Sodium [extracellular space] -> Sodium [cytosol] | several | - | k141_127_6 or k141_26_58 | -
Sodium proton antiporter  HNA is 11 | H+ [extracellular space] + Sodium [cytosol] -> H+ [cytosol] + Sodium [extracellular space] | several | - | k141_103_52 or k141_104_6 or k141_131_7 or k141_97_107 | -
Ammonia reversible transport | Ammonium [extracellular space] <-> Ammonium [cytosol] | several | - | k141_62_8 | -
NO transport (diffusion) | Nitric oxide [extracellular space] <-> Nitric oxide [cytosol] | several | - | - | -
Octadecenoate  n C181  transport in via uniport | Octadecenoate (n-C18:1) [extracellular space] <-> Octadecenoate (n-C18:1) [cytosol] | several | - | - | -
Phenylacetaldehyde transport  extracellular | Phenylacetaldehyde [cytosol] <-> Phenylacetaldehyde [extracellular space] | several | - | - | -
Heme transport | Protoheme [extracellular space] <-> Protoheme [cytosol] | several | - | - | -
Phosphate reversible transport via symport | H+ [extracellular space] + Phosphate [extracellular space] -> H+ [cytosol] + Phosphate [cytosol] | several | - | k141_115_34 or k141_124_9 | -
L proline reversible transport via proton symport | H+ [extracellular space] + L-Proline [extracellular space] -> H+ [cytosol] + L-Proline [cytosol] | several | - | k141_97_82 | -
Na+/Proline-L symporter | Sodium [extracellular space] + L-Proline [extracellular space] -> Sodium [cytosol] + L-Proline [cytosol] | several | - | k141_26_58 | -
Putrescine/ornithine antiporter | Ornithine [cytosol] + Putrescine [extracellular space] <-> Ornithine [extracellular space] + Putrescine [cytosol] | several | - | - | -
Spermidine transport in via proton antiport | H+ [extracellular space] + Spermidine [cytosol] -> H+ [cytosol] + Spermidine [extracellular space] | several | - | - | -
Succinate transport via proton symport | H+ [extracellular space] + Succinate [extracellular space] -> H+ [cytosol] + Succinate [cytosol] | several | - | k141_55_7 | -
Thymine reversible transport via facilated diffusion | Thymine [extracellular space] <-> Thymine [cytosol] | several | - | k141_37_119 | -
Uracil transport via facilated diffusion | Uracil [extracellular space] <-> Uracil [cytosol] | several | - | k141_37_119 or k141_44_121 | -
Urea transport via facilitate diffusion | Urea [extracellular space] <-> Urea [cytosol] | several | - | k141_127_6 or k141_26_58 or k141_97_165 | -
D xylose reversible transport | D-Xylose [extracellular space] <-> D-Xylose [cytosol] | several | - | k141_37_282 | -

Genes: k141_112_213, k141_81_59, k141_23_26, k141_122_7, k141_73_57, k141_107_2, k141_112_222, k141_22_19, k141_36_10, k141_127_6, k141_81_83, k141_97_165, k141_37_119, k141_83_150, k141_115_3, k141_62_3, k141_112_120, k141_81_94, k141_26_58, k141_103_52, k141_104_6, k141_131_7, k141_97_107, k141_62_8, k141_115_34, k141_124_9, k141_97_82, k141_55_7, k141_44_121, k141_37_282